guanine and guanosine salvage II in an organism or community that the file does not name
Subsystem of MAG1 (Sahak212/metabolic_models), a genome-scale metabolic model of an organism or community that the file does not name. It holds 7 reactions and 1 gene.

1. AMP:diphosphate phospho-D-ribosyltransferase, EC 2.4.2.8
   PRPP + Adenine => H+ + AMP + PPi  (cytosol)
   KEGG R00190; MetaNetX MNXR95482

2. IMP:diphosphate phospho-D-ribosyltransferase, EC 2.4.2.8
   PRPP + HYXN => H+ + PPi + IMP  (cytosol)
   Genes: gnl_Prokka_MAG1_2_1613533_1612985
   KEGG R01132; MetaNetX MNXR100752

3. GMP:diphosphate 5-phospho-alpha-D-ribosyltransferase, EC 2.4.2.8
   PRPP + Guanine => H+ + PPi + GMP  (cytosol)
   KEGG R01229; MetaNetX MNXR100409

4. XMP:pyrophosphate phosphoribosyltransferase, EC 2.4.2.8
   PRPP + XAN => H+ + PPi + XMP  (cytosol)
   Genes: gnl_Prokka_MAG1_2_1613533_1612985
   KEGG R02142; MetaNetX MNXR105243

5. 6-thioinosine 5'-monophosphate:diphosphate phospho-D-ribosyltransferase, EC 2.4.2.8
   PRPP + Mercaptopurine <=> PPi + 6-Thioinosine 5'-monophosphate  (cytosol)
   Genes: gnl_Prokka_MAG1_2_1613533_1612985
   KEGG R08237; MetaNetX MNXR95099

6. 6-methylthiopurine 5'-monophosphate ribonucleotide:diphosphate phospho-D-ribosyltransferase, EC 2.4.2.8
   PRPP + 6-Methylmercaptopurine => PPi + 6-Methylthioinosine-5'-monophosphate  (cytosol)
   Genes: gnl_Prokka_MAG1_2_1613533_1612985
   KEGG R08238; MetaNetX MNXR111796

7. 6-thioguanosine monophosphate:diphosphate phospho-D-ribosyltransferase, EC 2.4.2.8
   PRPP + Thioguanine <=> PPi + 6-Thioguanosine monophosphate  (cytosol)
   Genes: gnl_Prokka_MAG1_2_1613533_1612985
   KEGG R08245; MetaNetX MNXR104799